Central Metabolism in an organism or community that the file does not name
Subsystem of Sphingobium_AP49_pacbio.gbk_genome_proteins_newids (pranjan77/syncom_tests), a genome-scale metabolic model of an organism or community that the file does not name. It holds 4 reactions and 4 genes.
The model file names no subsystems; reactions are grouped by the subsystem or pathway that their identifiers have in BiGG, VMH, KEGG or MetaCyc, so a group may be only a fragment of its pathway.

1. 1,3-propanediol dehydrogenase, EC 1.1.1.202
   3-Hydroxypropanal + H+ + NADH <-> 1,3-Propanediol + NAD+  (cytosol)
   Rhea 23188, 23189; KEGG R03119; MetaNetX MNXR94691

2. Glycerol-3-phosphate dehydrogenase (FAD), EC 1.1.5.3, 1.1.99.5
   FAD + Glycerol 3-phosphate <-> Dihydroxyacetone phosphate + FADH2  (cytosol)
   Rhea 31283, 31284; KEGG R00848; MetaNetX MNXR99875

3. 3-oxoacid CoA-transferase (Succinyl-CoA: acetoacetate), EC 2.8.3.5
   Acetoacetate + Succinyl-CoA <-> Acetoacetyl-CoA + Succinate  (cytosol)
   Genes: Sphingobium_AP49_pacbio_PROKKA_03657 or (Sphingobium_AP49_pacbio_PROKKA_00996 and Sphingobium_AP49_pacbio_PROKKA_00999) or (Sphingobium_AP49_pacbio_PROKKA_00996 and Sphingobium_AP49_pacbio_PROKKA_03657) or (Sphingobium_AP49_pacbio_PROKKA_00999 and Sphingobium_AP49_pacbio_PROKKA_03658) or (Sphingobium_AP49_pacbio_PROKKA_03657 and Sphingobium_AP49_pacbio_PROKKA_03658)
   Rhea 25480, 25481; KEGG R00410; MetaNetX MNXR102148

4. Vinylacetyl-CoA Delta-isomerase, EC 5.3.3.3
   Vinylacetyl-CoA <-> Crotonoyl-CoA  (cytosol)
   Rhea 10572, 10573; KEGG R03031; MetaNetX MNXR105181